# Cardiolipin Biosynthesis CL(i-13:0/19:0/19:0/i-21:0) (SMP0710416)

Organism: Rattus norvegicus
Category: Metabolite Pathway / Metabolic
Propagated by homology from SMP0245553

## Summary
Cardiolipin (CL) is an important component of the inner mitochondrial membrane where it constitutes about 20% of the total lipid composition. It is essential for the optimal function of numerous enzymes that are involved in mitochondrial energy metabolism (Wikipedia). Cardiolipin biosynthesis occurs mainly in the mitochondria, but there also exists an alternative synthesis route for CDP-diacylglycerol that takes place in the endoplasmic reticulum. This second route may supplement this pathway. All membrane-localized enzymes are coloured dark green in the image. First, dihydroxyacetone phosphate (or glycerone phosphate) from glycolysis is used by the cytosolic enzyme glycerol-3-phosphate dehydrogenase [NAD(+)] to synthesize sn-glycerol 3-phosphate. Second, the mitochondrial outer membrane enzyme glycerol-3-phosphate acyltransferase esterifies an acyl-group to the sn-1 position of sn-glycerol 3-phosphate to form 1-acyl-sn-glycerol 3-phosphate (lysophosphatidic acid or LPA). Third, the enzyme 1-acyl-sn-glycerol-3-phosphate acyltransferase converts LPA into phosphatidic acid (PA or 1,2-diacyl-sn-glycerol 3-phosphate) by esterifying an acyl-group to the sn-2 position of the glycerol backbone. PA is then transferred to the inner mitochondrial membrane to continue cardiolipin synthesis. Fourth, magnesium-dependent phosphatidate cytidylyltransferase catalyzes the conversion of PA into CDP-diacylglycerol. Fifth, CDP-diacylglycerol--glycerol-3-phosphate 3-phosphatidyltransferase synthesizes phosphatidylglycerophosphate (PGP). Sixth, phosphatidylglycerophosphatase and protein-tyrosine phosphatase dephosphorylates PGP to form phosphatidylglycerol (PG). Last, cardiolipin synthase catalyzes the synthesis of cardiolipin by transferring a phosphatidyl group from a second CDP-diacylglycerol to PG. It requires a divalent metal cation cofactor.

## References
PMID 15057822, PMID 22673903, PMID 15489334, PMID 15632090